Fatty acid elongation in Streptococcus sobrinus
Subsystem of 1310.8 (emmamglass/Bacterial_Pathogens_GENRE_Database), a genome-scale metabolic model of Streptococcus sobrinus. It holds 9 reactions and 2 genes.
The model file names no subsystems; reactions are grouped by the subsystem or pathway that their identifiers have in BiGG, VMH, KEGG or MetaCyc, so a group may be only a fragment of its pathway.
Identifiers like rst:ATY39_10555 are KEGG genes, often of other species, which seem to stand in for this genome's matching genes.

- Long-chain acyl-CoA + H2O <-> Higher fatty acid + CoA + 2 H+ in the cytosol. long-chain fatty-acyl-CoA hydrolase (EC 3.1.2.2), encoded by rst:ATY39_10555.
- Palmitoyl-CoA + H2O -> Palmitate + CoA + H+ in the cytosol. Palmitoyl-Coa Deacylase (EC 3.1.2.2, 3.1.2.22), encoded by rst:ATY39_10555.
- (S)-Hydroxyoctanoyl-CoA <-> (2E)-Octenoyl-CoA + H2O in the cytosol. Enoyl-Coa Hydratase (C8:0) (EC 4.2.1.17, 4.2.1.74), encoded by dex:HWD60_13890.
- (S)-Hydroxyhexanoyl-CoA <-> (2E)-Hexenoyl-CoA + H2O in the cytosol. Enoyl-Coa Hydratase (C6:0) (EC 4.2.1.-, 4.2.1.17, 4.2.1.74), encoded by dex:HWD60_13890.
- (S)-3-Hydroxytetradecanoyl-CoA <-> (2E)-Tetradecenoyl-CoA + H2O in the cytosol. Enoyl-Coa Hydratase (C14:0) (EC 4.2.1.17, 4.2.1.74), encoded by dex:HWD60_13890.
- (S)-3-Hydroxydodecanoyl-CoA <-> (2E)-Dodecenoyl-CoA + H2O in the cytosol. Enoyl-Coa Hydratase (C12:0) (EC 4.2.1.17, 4.2.1.74), encoded by dex:HWD60_13890.
- (S)-Hydroxydecanoyl-CoA <-> (2E)-Decenoyl-CoA + H2O in the cytosol. Enoyl-Coa Hydratase (C10:0) (EC 4.2.1.17, 4.2.1.74), encoded by dex:HWD60_13890.
- (S)-3-Hydroxyacyl-CoA <-> trans-2-Enoyl-CoA + H2O in the cytosol. (3S)-3-Hydroxyacyl-CoA hydro-lyase (EC 4.2.1.-, 4.2.1.134, 4.2.1.17), encoded by dex:HWD60_13890.
- (S)-3-Hydroxyhexadecanoyl-CoA <-> (2E)-Hexadecenoyl-CoA + H2O in the cytosol. Enoyl-Coa Hydratase (C16:0) (EC 4.2.1.17, 4.2.1.74), encoded by dex:HWD60_13890.